Cardiolipin Biosynthesis CL(10:0/16:1(11Z)/18:1(11Z)/24:1(9Z)) (SMP0004595, PW005393)

Organism: Saccharomyces cerevisiae
Category: Metabolic

Summary
The biosynthesis of cardiolipin (CL) begins in the endoplasmic reticulum. Glycerone phosphate interacts with an NADPH resulting in the release of NADP and glycerol 3-phosphate. Glycerol 3-phosphate reacts with glycerol-3-phosphate O-acyltransferase resulting in the release of 1-acyl-sn-glycerol 3-phosphate (lysophosphatidic acid or LysoPA). The resulting compound reacts with an acyl-CoA via lysophosphatidate acyltransferase, resulting in the release of a phosphatidic acid (PA or 1,2-diacyl-sn-glycerol 3-phosphate). Phosphatidic acid is transported to the mitochondrial outer membrane. Once in, it gets transported into the mitochondrial inner membrane. The phosphatidic acid reacts with cytidine triphosphate through a phosphatidate cytidyltransferase resulting in the release of a CDP-diacylglycerol (CDP-DG). The resulting compound reacts with a glycerol 3-phosphate through a CDP-diacylglycerol-glycerol-3-phosphate 3-phosphatidyltransferase resulting in the release of cytidine monophosphate and phosphatidylglycerophosphate (PGP). PGP reacts with phosphatidylglycerophosphatase GEP4 resulting in the release of phosphatidylglycerol (PG). PG reacts with a CDP-DG through a cardiolipin synthase resulting in the release of CL and cytidine monophosphate. Cardiolipin remodelling begins with the removal of an acyl chain to form 1-monolysocardiolipin (1-MLCL) via the lipase Cld1p. This is followed by the enzyme Taz1p transferring an acyl chain from a phospholipid (e.g. phosphatidylcholine) to reform cardiolipin.

Steps
1. Hydrogen Ion + Glycerone phosphate + NADPH => NADP + Glycerol 3-phosphate
2. (2E)-Hexadecenoyl-CoA + Glycerol 3-phosphate => Coenzyme A + 1-palmitoylglycerol 3-phosphate; catalyst: Glycerol-3-phosphate O-acyltransferase (GPT2, SCT1)
3. Palmityl-CoA + 1-palmitoylglycerol 3-phosphate => Coenzyme A + PA(10:0/16:1(11Z)); catalyst: oleoyl-CoA: lysophosphatidate acyltransferase (LOA1, ALE1, TGL4, SLC1, TGL5)
4. Transport: PA(10:0/16:1(11Z)) [Endoplasmic Reticulum] => PA(10:0/16:1(11Z)) [Mitochondrial Outer Membrane]; transporter: ERMES COMPLEX (MMM1, MDM12, MDM10, MDM34)
5. Transport: PA(10:0/16:1(11Z)) [Mitochondrial Outer Membrane] => PA(10:0/16:1(11Z)) [Inner Membrane]; transporter: Ups1/Mdm35p heterodimer (UPS1, MDM35)
6. PA(10:0/16:1(11Z)) + Cytidine triphosphate + Hydrogen Ion => Pyrophosphate + CDP-DG(10:0/16:1(11Z)); catalyst: Phosphatidate cytidylyltransferase (CDS1, TAM41); EC 2.7.7.41
7. CDP-DG(10:0/16:1(11Z)) + Glycerol 3-phosphate => Cytidine monophosphate + PGP(16:0/16:0) + Hydrogen Ion; catalyst: CDP-diacylglycerol--glycerol-3-phosphate 3-phosphatidyltransferase (PGS1); EC 2.7.8.5
8. Water + PGP(16:0/16:0) => PG(16:0/16:0) + Phosphate; catalyst: Phosphatidylglycerophosphatase GEP4, mitochondrial (GEP4); EC 3.1.3.27
9. PG(16:0/16:0) + CDP-DG(18:1(11Z)/24:1(9Z)) => Cytidine monophosphate + Hydrogen Ion + CL(10:0/16:1(11Z)/18:1(11Z)/24:1(9Z)); catalyst: Cardiolipin synthase (CMP-forming) (CRD1); EC 2.7.8.41
10. CL(10:0/16:1(11Z)/18:1(11Z)/24:1(9Z)) => CL(10:0/16:1(11Z)/18:1(11Z)/24:1(9Z)) (the change is not specified)
11. CL(10:0/16:1(11Z)/18:1(11Z)/24:1(9Z)) => 1-MLCL(0:0/16:0/16:0/16:0); catalyst: lipase Cldp1 (CENPK1137D_3078)
12. 1-MLCL(0:0/16:0/16:0/16:0) => 2-MLCL(16:0/16:0/16:0/0:0)
13. 2-MLCL(16:0/16:0/16:0/0:0) => 2-MLCL(16:0/16:0/16:0/0:0) (the change is not specified)
14. 2-MLCL(16:0/16:0/16:0/0:0) => CL(10:0/16:1(11Z)/18:1(11Z)/24:1(9Z)); catalyst: transacylase Taz1p (CENPK1137D_1833)

Proteins
Glycerol-3-phosphate O-acyltransferase 2 (GPT2, P36148); Glycerol-3-phosphate O-acyltransferase 1 (SCT1, P32784); acyl-CoA:lyso-phospholipid acyltransferase (ALE1, Q08548); Probable 1-acyl-sn-glycerol-3-phosphate acyltransferase (SLC1, P33333); Lipase 4 (TGL4, P36165); Lysophosphatidic acid:oleoyl-CoA acyltransferase 1 (LOA1, Q06508); Lipase 5 (TGL5, Q12043); CDP-diacylglycerol--glycerol-3-phosphate 3-phosphatidyltransferase (PGS1, P25578); Phosphatidate cytidylyltransferase, mitochondrial (TAM41, P53230); Phosphatidylglycerophosphatase GEP4, mitochondrial (GEP4, P38812); Protein UPS1, mitochondrial (UPS1, Q05776); Mitochondrial distribution and morphology protein 34 (MDM34, P53083); Phosphatidate cytidylyltransferase (CDS1, P38221); Mitochondrial distribution and morphology protein 35 (MDM35, O60200); Maintenance of mitochondrial morphology protein 1 (MMM1, P41800); Mitochondrial distribution and morphology protein 10 (MDM10, P18409); Mitochondrial distribution and morphology protein 12 (MDM12, Q92328); Cardiolipin synthase (CMP-forming) (CRD1, Q07560); lipase Cldp1 (CENPK1137D_3078, N1P9W4); transacylase Taz1p (CENPK1137D_1833, N1NWI7)

Metabolites
(2E)-Hexadecenoyl-CoA; 1-MLCL(0:0/16:0/16:0/16:0); 1-palmitoylglycerol 3-phosphate; 2-MLCL(16:0/16:0/16:0/0:0); CDP-DG(10:0/16:1(11Z)); CDP-DG(18:1(11Z)/24:1(9Z)); CL(10:0/16:1(11Z)/18:1(11Z)/24:1(9Z)); Coenzyme A; Cytidine monophosphate; Cytidine triphosphate; Glycerol 3-phosphate; Glycerone phosphate; Hydrogen Ion; NADP; NADPH; PA(10:0/16:1(11Z)); PG(16:0/16:0); PGP(16:0/16:0); Palmityl-CoA; Phosphate; Pyrophosphate; Water